AGORA2 Escherichia coli 93 0624: Heme synthesis
Organism: Escherichia coli 93 0624
9 reactions and 11 genes.

1. Ferrochelatase, Cytosol
   Fe2+ + Protoporphyrin -> 2 H+ + Protoheme  (cytosol)
   Genes: EC930624_RS24015

2. Heme O synthase, EC 2.5.1.-
   Farnesyl diphosphate + H2O + Protoheme -> Heme O + Diphosphate  (cytosol)
   Genes: EC930624_RS23785

3. glutamate-1-semialdehyde aminotransferase, EC 5.4.3.8
   L-Glutamate 1-semialdehyde <-> 5-Amino-4-oxopentanoate  (cytosol)
   Genes: EC930624_RS17625

4. Porphobilinogen Synthase, EC 4.2.1.24
   2 5-Amino-4-oxopentanoate -> 2 H2O + H+ + Porphobilinogen  (cytosol)
   Genes: EC930624_RS03310

5. Hydroxymethylbilane Synthase, EC 2.5.1.61, 4.3.1.8
   H2O + 4 Porphobilinogen -> Hydroxymethylbilane + 4 Ammonium  (cytosol)
   Genes: EC930624_RS07510

6. Uroporphyrinogen-Iii Synthase, EC 4.2.1.75
   Hydroxymethylbilane -> H2O + Uroporphyrinogen III  (cytosol)
   Genes: (EC930624_RS07505 or WP_000026065.1) or (EC930624_RS03150 or WP_001275861.1)

7. Uroporphyrinogen Decarboxylase (Uroporphyrinogen Iii), EC 4.1.1.37
   4 H+ + Uroporphyrinogen III -> 4 CO2 + Coproporphyrinogen III  (cytosol)
   Genes: EC930624_RS01720

8. Coproporphyrinogen Oxidase (O2 Required), EC 1.3.3.3
   Coproporphyrinogen III + 2 H+ + O2 -> 2 CO2 + 2 H2O + Protoporphyrinogen IX  (cytosol)
   Genes: EC930624_RS08560

9. uroporphyrinogen decarboxylase (uroporphyrinogen I), EC 4.1.1.37
   UroporphyrinogenI + 4 H+ -> 4 CO2 + Coproporphyrinogen I  (cytosol)
   Genes: EC930624_RS01720

Genes: EC930624_RS08560, EC930624_RS24015, EC930624_RS17625, EC930624_RS23785, EC930624_RS07510, EC930624_RS03310, EC930624_RS07505, WP_000026065.1, EC930624_RS03150, WP_001275861.1, EC930624_RS01720